SRR9220540.asm1 (Gibbons-Lab/2021_microbiome_course_data): NAD Metabolism
Organism: an organism or community that the file does not name
6 reactions and 10 genes.
The model file names no subsystems; reactions are grouped by the subsystem or pathway that their identifiers have in BiGG, VMH, KEGG or MetaCyc, so a group may be only a fragment of its pathway.

1. Deamino-NAD+ nucleotidohydrolase (DNADDP), EC 3.6.1.22, 3.6.1.9
   Deamino-NAD+ + H2O => AMP + 2 H+ + Nicotinate D-ribonucleotide  (cytosol)
   Genes: k141_1553_11

2. 5'-nucleotidase (NT5C), EC 3.1.3.-, 3.1.3.5
   H2O + Nicotinate D-ribonucleotide => Nicotinate D-ribonucleoside + Phosphate  (cytosol)
   Genes: k141_1443_6 or k141_1707_3 or k141_444_90 or k141_53_45

3. Nicotinate-mononucleotide adenylyltransferase (NADS2), EC 6.3.5.1
   ATP + Deamino-NAD+ + L-Glutamine + H2O => AMP + L-Glutamate + H+ + Nicotinamide adenine dinucleotide + Diphosphate  (cytosol)
   Genes: k141_1148_4 or k141_1417_6 or k141_204_47

4. Nicotinamide ribonucleotide phosphohydrolase (NMNHYD), EC 3.1.3.-, 3.1.3.5
   H2O + NMN => Phosphate + N Ribosylnicotinamide  (cytosol)
   Genes: k141_1443_6 or k141_1707_3 or k141_444_90 or k141_53_45

5. Purine nucleoside phosphorylase (PNP), EC 2.4.2.1
   Phosphate + N Ribosylnicotinamide <=> H+ + Nicotinamide + Alpha-D-Ribose 1-phosphate  (cytosol)
   Genes: k141_1061_29 or k141_380_12

6. Nucleotide phosphatase (NP1), EC 2.4.2.1
   H+ + Nicotinate + Alpha-D-Ribose 1-phosphate => Nicotinate D-ribonucleoside + Phosphate  (cytosol)
   Genes: k141_380_12